One subsystem of EMBL GEMs Helicobacter bilis AAQJH, a genome-scale metabolic model of Helicobacter bilis AAQJH: 13 reactions and 13 genes.
The model file names no subsystems; reactions are grouped by the subsystem or pathway that their identifiers have in BiGG, VMH, KEGG or MetaCyc, so a group may be only a fragment of its pathway.

1. Aspartate kinase, EC 2.7.2.4
   L-Aspartate + ATP <-> 4-Phospho-L-aspartate + ADP  (cytosol)
   Genes: WP_077388183.1

2. Aspartate-semialdehyde dehydrogenase, EC 1.2.1.11
   L-Aspartate 4-semialdehyde + Nicotinamide adenine dinucleotide phosphate + Phosphate <-> 4-Phospho-L-aspartate + H+ + Nicotinamide adenine dinucleotide phosphate - reduced  (cytosol)
   Genes: WP_077388374.1

3. L-allo-threonine dehydrogenase, EC 1.1.1.381
   L-Allo-threonine + Nicotinamide adenine dinucleotide phosphate <-> L-2-Amino-3-oxobutanoate + H+ + Nicotinamide adenine dinucleotide phosphate - reduced  (cytosol)
   Genes: WP_077388038.1

4. Homoserine dehydrogenase (NADPH), EC 1.1.1.3
   L-Homoserine + Nicotinamide adenine dinucleotide phosphate <-> L-Aspartate 4-semialdehyde + H+ + Nicotinamide adenine dinucleotide phosphate - reduced  (cytosol)
   Genes: WP_077388190.1

5. Dihydrodipicolinate synthase
   L-Aspartate 4-semialdehyde + Pyruvate -> 2,3-Dihydrodipicolinate + H+ + 2 H2O  (cytosol)
   Genes: WP_077389805.1

6. Dihydrodipicolinate reductase (NADPH), EC 1.3.1.26
   2,3-Dihydrodipicolinate + H+ + Nicotinamide adenine dinucleotide phosphate - reduced -> Nicotinamide adenine dinucleotide phosphate + 2,3,4,5-Tetrahydrodipicolinate  (cytosol)
   Genes: WP_077389895.1

7. Tetrahydrodipicolinate succinylase, EC 2.3.1.117
   H2O + Succinyl-CoA + 2,3,4,5-Tetrahydrodipicolinate -> Coenzyme A + N-Succinyl-2-L-amino-6-oxoheptanedioate  (cytosol)
   Genes: WP_077387922.1

8. Succinyldiaminopimelate transaminase, EC 2.6.1.17
   2-Oxoglutarate + N-Succinyl-LL-2,6-diaminoheptanedioate <-> L-Glutamate + N-Succinyl-2-L-amino-6-oxoheptanedioate  (cytosol)
   Genes: WP_077389705.1

9. Homoserine kinase, EC 2.7.1.39
   ATP + L-Homoserine -> ADP + H+ + O-Phospho-L-homoserine  (cytosol)
   Genes: WP_077389042.1

10. Threonine synthase, EC 4.2.3.1
   H2O + O-Phospho-L-homoserine -> Phosphate + L-Threonine  (cytosol)
   Genes: WP_077388877.1

11. Succinyl-diaminopimelate desuccinylase, EC 3.5.1.18
   H2O + N-Succinyl-LL-2,6-diaminoheptanedioate -> LL-2,6-Diaminoheptanedioate + Succinate  (cytosol)
   Genes: WP_077388549.1

12. Diaminopimelate epimerase, EC 5.1.1.7
   LL-2,6-Diaminoheptanedioate <-> Meso-2,6-Diaminoheptanedioate  (cytosol)
   Genes: WP_020995706.1

13. Diaminopimelate decarboxylase, EC 4.1.1.20
   Meso-2,6-Diaminoheptanedioate + H+ -> CO2 + L-Lysine  (cytosol)
   Genes: WP_077388346.1

Subsystem: Threonine and Lysine Metabolism